CoA synthesis in Escherichia coli 8 0569
Subsystem of AGORA2 Escherichia coli 8 0569, a genome-scale metabolic model of Escherichia coli 8 0569, version 2.01. It holds 13 reactions and 11 genes.

1. ATP:Pantothenate 4-Phosphotransferase, EC 2.7.1.33
   ATP + pantetheine <-> ADP + H+ + Pantetheine 4-phosphate  (cytosol)
   Genes: 1005464.3.4155_7.peg

2. Phosphopantetheine Adenylyltransferase (Ec 2.7.7.3)
   ATP + H+ + Pantetheine 4-phosphate -> Dephospho-CoA + Diphosphate  (cytosol)
   Genes: 1005464.3.3815_15.peg

3. Dephospho Coenzyme A Kinase, EC 2.7.1.24
   ATP + Dephospho-CoA -> ADP + CoA + H+  (cytosol)
   Genes: 1005464.3.97_12.peg

4. 2 dehydropantoate formaldehyde lyase 3 methyl 2 oxobutanoate forming
   2-Dehydropantoate <-> 3-methyl-2-oxobutanoate + formaldehyde  (cytosol)
   Genes: BC17_RS02150

5. 3-methyl-2-oxobutanoate hydroxymethyltransferase, EC 2.1.2.11
   3-methyl-2-oxobutanoate + H2O + 5,10-Methylenetetrahydrofolate -> 2-Dehydropantoate + 5,6,7,8-Tetrahydrofolate  (cytosol)
   Genes: 1005464.3.129.peg

6. 2-dehydropantoate 2-reductase, EC 1.1.1.169
   2-Dehydropantoate + H+ + NADPH -> NADP+ + (R)-Pantoate  (cytosol)
   Genes: 1005464.3.415.peg

7. pantothenate synthase, EC 6.3.2.1
   beta-alanine + ATP + (R)-Pantoate -> AMP + H+ + (R)-Pantothenate + Diphosphate  (cytosol)
   Genes: 1005464.3.128.peg

8. Pantothenate Kinase, EC 2.7.1.33
   ATP + (R)-Pantothenate -> D-4-Phosphopantothenate + ADP + H+  (cytosol)
   Genes: 1005464.3.4155_7.peg

9. Phosphopantothenate-Cysteine Ligase, EC 6.3.2.-, 6.3.2.5
   D-4-Phosphopantothenate + ATP + L-cysteine -> N-((R)-4-Phosphopantothenoyl)-L-cysteine + AMP + H+ + Diphosphate  (cytosol)
   Genes: BC17_RS03905

10. Phosphopantothenoylcysteine Decarboxylase, EC 4.1.1.36
   N-((R)-4-Phosphopantothenoyl)-L-cysteine + H+ -> CO2 + Pantetheine 4-phosphate  (cytosol)
   Genes: 1005464.3.3820.peg

11. (R)-4-Phosphopantothenate:L-Cysteine Ligase Ec:6.3.2.5
   D-4-Phosphopantothenate + CTP + L-cysteine -> N-((R)-4-Phosphopantothenoyl)-L-cysteine + CMP + H+ + Diphosphate  (cytosol)
   Genes: 1005464.3.3820.peg

12. acyl-carrier protein synthase, EC 2.7.8.7
   apoprotein + CoA -> acyl carrier protein + H+ + adenosine 3,5-bismonophosphate(4-)  (cytosol)
   Genes: BC17_RS09180

13. [acyl-carrier-protein] phosphodiesterase, EC 3.1.4.14
   acyl carrier protein + H2O -> apoprotein + H+ + Pantetheine 4-phosphate  (cytosol)
   Genes: BC17_RS19655